SRR22360817_bin.11 (ParkinsonLab/Chicken_microbiome): L-lysine biosynthesis I
Organism: an organism or community that the file does not name
3 reactions and 1 gene.
The model file names no subsystems; reactions are grouped by the subsystem or pathway that their identifiers have in BiGG, VMH, KEGG or MetaCyc, so a group may be only a fragment of its pathway.

1. L-Aspartate-4-semialdehyde hydro-lyase (adding pyruvate and cyclizing), EC 4.2.1.52
   Pyruvate + L-Aspartate4-semialdehyde -> H+ + H2O + (2S,4S)-4-Hydroxy-2,3,4,5-tetrahydrodipicolinate  (cytosol)

2. 2,3,4,5-Tetrahydrodipicolinate:NAD+ oxidoreductase, EC 1.17.1.8, 1.3.1.26
   H+ + NADH + (2S,4S)-4-Hydroxy-2,3,4,5-tetrahydrodipicolinate -> H2O + NAD + tetrahydrodipicolinate  (cytosol)
   Genes: k141_209620_14443_15510

3. 2,3,4,5-Tetrahydrodipicolinate:NADP+ oxidoreductase, EC 1.17.1.8, 1.3.1.26
   H+ + NADPH + (2S,4S)-4-Hydroxy-2,3,4,5-tetrahydrodipicolinate -> H2O + NADP + tetrahydrodipicolinate  (cytosol)
   Genes: k141_209620_14443_15510